Citric acid cycle in Salmonella enterica subsp enterica serovar Agona str 21 H 10
Subsystem of AGORA2 Salmonella enterica subsp enterica serovar Agona str 21 H 10, a genome-scale metabolic model of Salmonella enterica subsp enterica serovar Agona str 21 H 10, version 2.01. It holds 23 reactions and 39 genes.

1. aconitase (half-reaction A, Citrate hydro-lyase), EC 4.2.1.3
   Citrate <=> cis-Aconitate + H2O  (cytosol)
   Genes: SA21_RS28430 or (SA21_RS18950 and (WP_000099463.1 or SA21_RS18950))

2. aconitase (half-reaction B, Isocitrate hydro-lyase), EC 4.2.1.3
   cis-Aconitate + H2O <=> Isocitrate  (cytosol)
   Genes: SA21_RS28430 or ((WP_000099463.1 or SA21_RS18950) and SA21_RS18950)

3. isocitrate dehydrogenase NAD irreversible
   Isocitrate + NAD+ => 2-Oxoglutarate + CO2 + NADH  (cytosol)

4. 2-oxoglutarate dehydrogenase, EC 1.2.4.2
   2-Oxoglutarate + H+ + Thiamine diphosphate => 3-Carboxy-1-hydroxypropyl-ThPP + CO2  (cytosol)
   Genes: 1265650.3.1918_12.peg or 1265650.3.1919_11.peg or 1265650.3.4752_13.peg

5. 3-Carboxy-1-hydroxypropyl-ThPP:lipoamide, EC 1.2.4.2
   3-Carboxy-1-hydroxypropyl-ThPP + lipoamide <=> S-Succinyldihydrolipoamide + Thiamine diphosphate  (cytosol)
   Genes: 1265650.3.1918_12.peg or 1265650.3.1919_11.peg or 1265650.3.4752_13.peg

6. Isocitrate Dehydrogenase (NADP), EC 1.1.1.42
   Isocitrate + NADP+ => 2-Oxoglutarate + CO2 + NADPH  (cytosol)
   Genes: 1265650.3.2990_7.peg

7. Isocitrate lyase, EC 4.1.3.1
   Isocitrate => glyoxylate + Succinate  (cytosol)
   Genes: 1265650.3.1856_41.peg

8. succinate dehydrogenase
   FAD + Succinate => FADH2 + Fumarate  (cytosol)

9. fumarate reductase, EC 1.3.99.1
   Fumarate + Menaquinol 8 => Menaquinone 8 + Succinate  (cytosol)
   Genes: 1265650.3.4537_26.peg or 1265650.3.4538_24.peg or 1265650.3.4540_22.peg

10. succinate dehydrogenase (irreversible) (menaquinone8)
   Menaquinone 8 + Succinate => Fumarate + Menaquinol 8  (cytosol)
   Genes: 1265650.3.1922_33.peg or 1265650.3.1923_29.peg

11. fumarate reductase, EC 1.3.99.1
   2-Demethylmenaquinol 8 + Fumarate => 2-Demethylmenaquinone 8 + Succinate  (cytosol)
   Genes: 1265650.3.4537_26.peg or 1265650.3.4538_24.peg or 1265650.3.4540_22.peg

12. succinate dehydrogenase (irreversible), EC 1.3.5.2
   Ubiquinone-8 + Succinate => Fumarate + Ubiquinol-8  (cytosol)
   Genes: 1265650.3.1922_33.peg or 1265650.3.1923_29.peg

13. fumarate reductase, EC 1.3.99.1
   Fumarate + Ubiquinol-8 => Ubiquinone-8 + Succinate  (cytosol)

14. succinyl-CoA synthetase (ADP-forming), EC 6.2.1.5
   ATP + CoA + Succinate <=> ADP + phosphate + Succinyl-CoA  (cytosol)
   Genes: 1265650.3.1916_20.peg or 1265650.3.1917_21.peg

15. succinyl-CoA:enzyme N6-(dihydrolipoyl)lysine S-succinyltransferase, irreversible
   dihydrolipoamide + Succinyl-CoA => S-Succinyldihydrolipoamide + CoA  (cytosol)
   Genes: 1265650.3.1918_12.peg or 1265650.3.1919_11.peg or 1265650.3.4752_13.peg

16. Fumarase, EC 4.2.1.2
   Fumarate + H2O <=> L-malate  (cytosol)
   Genes: 1265650.3.1191_35.peg or 1265650.3.4523_36.peg or 1265650.3.669_34.peg or 1265650.3.670_36.peg

17. Malate Dehydrogenase, EC 1.1.1.299, 1.1.1.37
   L-malate + NAD+ <=> H+ + NADH + Oxaloacetate  (cytosol)
   Genes: 1265650.3.1895_38.peg

18. ITP oxaloacetate carboxy lyase adding ITP phosphoenolpyruvate forming, irreversible
   ITP(3-) + Oxaloacetate => CO2 + IDP(3-) + Phosphoenolpyruvate  (cytosol)
   Genes: WP_006494236.1 or SA21_RS27580

19. Oxaloacetate synthase, reversible, EC 2.3.3.1, 2.3.3.3, 4.1.3.7
   Citrate + CoA + H+ <=> Acetyl-CoA + H2O + Oxaloacetate  (cytosol)
   Genes: 1265650.3.1924.peg

20. phosphoenolpyruvate carboxykinase, EC 4.1.1.49
   ATP + Oxaloacetate => ADP + CO2 + Phosphoenolpyruvate  (cytosol)
   Genes: SA21_RS10615

21. malic enzyme (NAD), EC 1.1.1.38
   L-malate + NAD+ => CO2 + NADH + Pyruvate  (cytosol)
   Genes: WP_000450515.1 or SA21_RS18210

22. Citrate Lyase, EC 4.1.3.6
   Citrate => Acetate + Oxaloacetate  (cytosol)
   Genes: (SA21_RS16500 or SA21_RS08865) or (SA21_RS16505 or SA21_RS08870) or (SA21_RS08860 or SA21_RS16495)

23. succinate dehyrdogenase, EC 1.3.99.1
   FADH2 + Ubiquinone-8 <=> FAD + Ubiquinol-8  (cytosol)
   Genes: ((SA21_RS15530 or SA21_RS27345 or WP_000775561.1) and (SA21_RS27340 or SA21_RS15525)) or SA21_RS15540 or SA21_RS15535